One subsystem of TRUNC_070 (petemeng/metagenomics-best-practices), a genome-scale metabolic model of an organism or community that the file does not name: 7 reactions and 2 genes.

1. 7,8-dihydropteroate:L-glutamate ligase (ADP-forming), EC 6.3.2.12
   ATP + L-Glutamate + Dihydropteroate => H+ + ADP + Phosphate + Dihydrofolate  (cytosol)
   Genes: TRUNC_070__k141_21507_14

2. Tetrahydrofolate:L-glutamate gamma-ligase (ADP-forming), EC 6.3.2.17
   ATP + L-Glutamate + Tetrahydrofolate => H+ + ADP + Phosphate + THF-L-glutamate  (cytosol)
   Genes: TRUNC_070__k141_21507_14

3. Formate:tetrahydrofolate ligase (ADP-forming), EC 6.3.4.3
   ATP + Formate + Tetrahydrofolate => ADP + Phosphate + 10-Formyltetrahydrofolate  (cytosol)

4. 10-Formyltetrahydrofolate:L-glutamate ligase (ADP-forming), EC 6.3.2.12
   ATP + L-Glutamate + 10-Formyltetrahydrofolate => H+ + ADP + Phosphate + 10-Formyl-THF-L-glutamate  (cytosol)
   Genes: TRUNC_070__k141_21507_14

5. 10-Formyltetrahydrofolyl L-glutamate:L-glutamate gamma-ligase (ADP-forming), EC 6.3.2.17
   ATP + L-Glutamate + 10-Formyl-THF-L-glutamate => H+ + ADP + Phosphate + 10-Formyl-THF-polyglutamate  (cytosol)
   Genes: TRUNC_070__k141_21507_14

6. 5,10-Methylenetetrahydrofolate:glycine hydroxymethyltransferase, EC 2.1.2.1
   H2O + Glycine + 5-10-Methylenetetrahydrofolate <=> L-Serine + Tetrahydrofolate  (cytosol)
   Genes: TRUNC_070__k141_50134_90

7. 5,10-methylenetetrahydromethanopterin:glycine hydroxymethyltransferase, EC 2.1.2.1
   L-Serine + H4MPT => H2O + Glycine + 5,10-Methylenetetrahydromethanopterin  (cytosol)
   Genes: TRUNC_070__k141_50134_90 Closed in the default model.

Subsystem: folate polyglutamylation